A KEGG organism pathway
Organism: Francisella tularensis subsp. holarctica OSU18 (Prokaryotes > Bacteria > other Gammaproteobacteria > Francisella)
Derived from the reference map by orthology, which does not show that the pathway is active here.

Genes:
rpsA (FTH_1835): ribosomal protein S1 [K02945]
rpsB (FTH_0219): ribosomal protein S2 [K02967]
rpsC (FTH_0237): ribosomal protein S3 [K02982]
rpsD (FTH_0255): ribosomal protein S4 [K02986]
rpsE (FTH_0248): ribosomal protein S5 [K02988]
rpsF (FTH_1000): ribosomal protein S6 [K02990]
rpsG (FTH_0228): ribosomal protein S7 [K02992]
rpsH (FTH_0245): ribosomal protein S8 [K02994]
FTH_1162: ribosomal protein S9 [K02996]
rpsJ (FTH_0230): ribosomal protein S10 [K02946]
rpsK (FTH_0254): ribosomal protein S11 [K02948]
rpsL (FTH_0227): ribosomal protein S12 [K02950]
rpsM (FTH_0253): ribosomal protein S13 [K02952]
rpsN (FTH_0244): ribosomal protein S14 [K02954]
rpsO (FTH_1488): ribosomal protein S15 [K02956]
rpsP (FTH_1677): ribosomal protein S16 [K02959]
rpsQ (FTH_0240): ribosomal protein S17 [K02961]
rpsR (FTH_1001): ribosomal protein S18 [K02963]
rpsS (FTH_0235): ribosomal protein S19 [K02965]
rpsT (FTH_0066): ribosomal protein S20 [K02968]
rpsU2 (FTH_1026): ribosomal protein S21 [K02970]
rpsU3 (FTH_1324): ribosomal protein S21 [K02970]
rpsU1 (FTH_0453): ribosomal protein S21 [K02970]
rplA (FTH_1687): ribosomal protein L1 [K02863]
rplB (FTH_0234): ribosomal protein L2 [K02886]
rplC (FTH_0231): ribosomal protein L3 [K02906]
rplD (FTH_0232): ribosomal protein L4 [K02926]
rplE (FTH_0243): ribosomal protein L5 [K02931]
rplF (FTH_0246): ribosomal protein L6 [K02933]
rplL (FTH_1685): ribosomal protein L7/L12 [K02935]
rplI (FTH_1002): ribosomal protein L9 [K02939]
rplJ (FTH_1686): ribosomal protein L10 [K02864]
FTH_1688: ribosomal protein L11 [K02867]
FTH_1163: ribosomal protein L13 [K02871]
rplN (FTH_0241): ribosomal protein L14 [K02874]
rplO (FTH_0250): ribosomal protein L15 [K02876]
rplP (FTH_0238): ribosomal protein L16 [K02878]
rplQ (FTH_0257): ribosomal protein L17 [K02879]
rplR (FTH_0247): ribosomal protein L18 [K02881]
rplS (FTH_1674): ribosomal protein L19 [K02884]
rplT (FTH_1366): ribosomal protein L20 [K02887]
rplU (FTH_1415): ribosomal protein L21 [K02888]
rplV (FTH_0236): ribosomal protein L22 [K02890]
rplW (FTH_0233): ribosomal protein L23 [K02892]
rplX (FTH_0242): ribosomal protein L24 [K02895]
rplY (FTH_0928): ribosomal protein L25 [K02897]
rpmA (FTH_1414): ribosomal protein L27 [K02899]
rpmB (FTH_0519): ribosomal protein L28 [K02902]
rpmC (FTH_0239): ribosomal protein L29 [K02904]
rpmD (FTH_0249): ribosomal protein L30 [K02907]
rpmE (FTH_1275): ribosomal protein L31 [K02909]
rpmF (FTH_1118): ribosomal protein L32 [K02911]
rpmG (FTH_0518): ribosomal protein L33 [K02913]
rpmH (FTH_0169): ribosomal protein L34 [K02914]
rpmI (FTH_1367): ribosomal protein L35 [K02916]
rrs1 (FTH_r0001): 16S ribosomal RNA [K01977]
FTH_r0008: 16S ribosomal RNA [K01977]
rrs2 (FTH_r0004): 16S ribosomal RNA [K01977]
rrl1 (FTH_r0002): 23S ribosomal RNA [K01980]
rrl2 (FTH_r0005): 23S ribosomal RNA [K01980]
FTH_r0009: 23S ribosomal RNA [K01980]
rrf1 (FTH_r0003): 5S ribosomal RNA [K01985]
FTH_r0006: 5S ribosomal RNA [K01985]
FTH_r0010: 5S ribosomal RNA [K01985]
rrf2 (FTH_r0007): 5S ribosomal RNA [K01985]

Name of this pathway: Ribosome - Francisella tularensis subsp. holarctica OSU18
KEGG pathway fth03010
Class: Genetic Information Processing > Translation
